One subsystem of 295405.11 (emmamglass/PATHGENN), a genome-scale metabolic model of Bacteroides fragilis YCH46: 3 reactions and 1 gene.
The model file names no subsystems; reactions are grouped by the subsystem or pathway that their identifiers have in BiGG, VMH, KEGG or MetaCyc, so a group may be only a fragment of its pathway.

- Limonene + NADPH + O2 + H+ → (-)-trans-Carveol + H2O + NADP in the cytosol. (-)-Limonene,NADPH:oxygen oxidoreductase (6-hydroxylating) (EC 1.14.13.48), encoded by ag:AAC25032.
- NADP + (-)-trans-Carveol ⇌ Carvol + NADPH + H+ in the cytosol. Carveol Dehydrogenase (EC 1.1.1.243), encoded by ag:AAC25032.
- NADPH + O2 + H+ + Limonene → Perillyl alcohol + H2O + NADP in the cytosol. (-)-Limonene,NADPH:oxygen oxidoreductase (7-hydroxylating) (EC 1.14.13.49), encoded by ag:AAC25032.

Subsystem: Monoterpenoid biosynthesis